One subsystem of Model Exported from COBRA Toolbox (emilpaulitz/PCM), a genome-scale metabolic model of an organism or community that the file does not name: 6 reactions and 10 genes.

- alpha-Ketoglutarate, 2-Oxoglutarate + L-Leucine <=> Glutamate + 4-Methyl-2-oxopentanoate in the chloroplast. L-Leucine:2-oxoglutarate aminotransferase (EC 2.6.1.42), encoded by lcl_SMMG02000005.1_prot_KAA3474079.1_2128.
- H2O, water + [FA0705] CoA 2:0 [Acetyl coenzyme A] + 3-Methyl-2-oxobutanoate => CoA + H+, proton + alpha-Isopropylmalate in the chloroplast. acetyl-CoA:3-methyl-2-oxobutanoate C-acetyltransferase (thioester-hydrolysing, carboxymethyl-forming); (EC 2.3.3.13), encoded by EPI10_006193 or lcl_SMMG02000002.1_prot_KAA3484085.1_1995.
- 2 H+, proton + alpha-Isopropylmalate <=> H2O, water + 2-Isopropylmaleate in the chloroplast. 2-Isopropylmalate hydro-lyase (EC 4.2.1.33), encoded by (lcl_SMMG02000002.1_prot_KAA3482614.1_513 or lcl_SMMG02000008.1_prot_KAA3463607.1_1125) and (lcl_SMMG02000012.1_prot_KAA3454507.1_200 or lcl_SMMG02000012.1_prot_KAA3454508.1_201 or lcl_SMMG02000012.1_prot_KAA3455686.1_1504 or lcl_SMMG02000012.1_prot_KAA3455687.1_1503).
- 2 H+, proton + (2R,3S)-3-Isopropylmalate <=> H2O, water + 2-Isopropylmaleate in the chloroplast. 3-Isopropylmalate hydro-lyase (EC 4.2.1.33), encoded by (lcl_SMMG02000002.1_prot_KAA3482614.1_513 or lcl_SMMG02000008.1_prot_KAA3463607.1_1125) and (lcl_SMMG02000012.1_prot_KAA3454507.1_200 or lcl_SMMG02000012.1_prot_KAA3454508.1_201 or lcl_SMMG02000012.1_prot_KAA3455686.1_1504 or lcl_SMMG02000012.1_prot_KAA3455687.1_1503).
- NAD+ + H+, proton + (2R,3S)-3-Isopropylmalate => NADH + (2S)-2-Isopropyl-3-oxosuccinate in the chloroplast. (2R,3S)-3-isopropylmalate:NAD+ oxidoreductase (EC 1.1.1.85), encoded by lcl_SMMG02000003.1_prot_KAA3479451.1_833.
- (2S)-2-Isopropyl-3-oxosuccinate => CO2, carbon dioxide + H+, proton + 4-Methyl-2-oxopentanoate in the chloroplast. 2-Oxo-4-methyl-3-carboxypentanoate decarboxylation (EC 1.1.1.85), encoded by lcl_SMMG02000003.1_prot_KAA3479451.1_833.

Genes: lcl_SMMG02000005.1_prot_KAA3474079.1_2128, EPI10_006193, lcl_SMMG02000002.1_prot_KAA3484085.1_1995, lcl_SMMG02000003.1_prot_KAA3479451.1_833, lcl_SMMG02000002.1_prot_KAA3482614.1_513, lcl_SMMG02000008.1_prot_KAA3463607.1_1125, lcl_SMMG02000012.1_prot_KAA3454507.1_200, lcl_SMMG02000012.1_prot_KAA3454508.1_201, lcl_SMMG02000012.1_prot_KAA3455686.1_1504, lcl_SMMG02000012.1_prot_KAA3455687.1_1503

Subsystem: MetaCyc:L-leucine biosynthesis